Leucine Fermentation in an organism or community that the file does not name
Subsystem of W293_S158.asm1 (Gibbons-Lab/2023_cdiff_venturelli), a genome-scale metabolic model of an organism or community that the file does not name. It holds 5 reactions and 6 genes.
The model file names no subsystems; reactions are grouped by the subsystem or pathway that their identifiers have in BiGG, VMH, KEGG or MetaCyc, so a group may be only a fragment of its pathway.

1. H2CPD
   4-Methyl-2-oxopentanoate + 2 H+ + NADH -> (R)-2-hydroxyisocaproate + NAD+  (cytosol)
   Genes: W293_S158_k141_76_185

2. H2CT
   CoA + (R)-2-hydroxyisocaproate -> (R)-2-hydroxyisocaproyl-CoA + H2O  (cytosol)
   Genes: W293_S158_k141_76_184

3. H2CD
   (R)-2-hydroxyisocaproyl-CoA + H+ -> H2O + 2-Isocaprenoyl-CoA  (cytosol)
   Genes: W293_S158_k141_76_181 and W293_S158_k141_76_182 and W293_S158_k141_76_183

4. L2OA
   H+ + 2-Isocaprenoyl-CoA + NADH -> 2-Isocaproyl-CoA + NAD+  (cytosol)
   Genes: W293_S158_k141_76_180

5. ICCT
   H2O + 2-Isocaproyl-CoA -> CoA + H+ + Isocaproate  (cytosol)
   Genes: W293_S158_k141_76_184

Genes: W293_S158_k141_76_181, W293_S158_k141_76_182, W293_S158_k141_76_183, W293_S158_k141_76_185, W293_S158_k141_76_184, W293_S158_k141_76_180